One subsystem of Path2Models BMID000000141270, a genome-scale metabolic model of Caulobacter crescentus (strain NA1000 / CB15N): 9 reactions and 20 genes.
The model assigns no subsystems; reactions are grouped by the KEGG pathway of their KEGG reaction, so a group may be only a fragment of its pathway. Arrows are two-way because the pipeline did not curate directions.

1. 5,10-Methylenetetrahydrofolate:glycine hydroxymethyltransferase, EC 2.1.2.1
   (6R)-5,10-methylenetetrahydrofolate + H2O + glycine ⇌ L-serine + (6S)-5,6,7,8-tetrahydrofolate  (intracellular)
   Genes: CCNA_01419 or gcvT [CCNA_03465] or MetaCyc_CCNA_01419_MONOMER

2. (5-Glutamyl)-peptide:amino-acid 5-glutamyltransferase, EC 2.3.2.2
   H2O + gamma-Glutamyl-beta-cyanoalanine ⇌ H(+) + 3-cyano-L-alaninate + L-glutamate  (intracellular)
   Genes: CCNA_00103 or CCNA_00565 or CCNA_01035

3. gamma-Glutamyl-beta-aminopropiononitrile amidohydrolase, EC 2.3.2.2
   H2O + gamma-glutamyl-beta-aminopropiononitrile ⇌ β-aminopropionitrile + L-glutamate  (intracellular)
   Genes: CCNA_00103 or CCNA_00565 or CCNA_01035

4. RXN-5341.c, EC 3.2.1.21
   H2O + linamarin ⇌ beta-D-glucose + 2-hydroxy-2-methylpropanenitrile  (intracellular)
   Genes: CCNA_00839 or CCNA_01019 or CCNA_01162 or CCNA_01832 or celD [CCNA_02131] or CCNA_02220 or CCNA_03149 or MetaCyc_CCNA_01019_MONOMER or MetaCyc_CCNA_01162_MONOMER or MetaCyc_CCNA_01832_MONOMER or MetaCyc_CCNA_02220_MONOMER or MetaCyc_CCNA_03149_MONOMER

5. RXN-9674.c, EC 3.2.1.21
   beta-D-glucose + (2R)-2-hydroxy-2-methylbutanenitrile ⇌ lotaustralin + H2O  (intracellular)
   Genes: CCNA_00839 or CCNA_01019 or CCNA_01162 or CCNA_01832 or celD [CCNA_02131] or CCNA_02220 or CCNA_03149 or MetaCyc_CCNA_01019_MONOMER or MetaCyc_CCNA_01162_MONOMER or MetaCyc_CCNA_01832_MONOMER or MetaCyc_CCNA_02220_MONOMER or MetaCyc_CCNA_03149_MONOMER

6. RXN-9588.c, EC 3.2.1.-, 3.2.1.21
   H2O + dhurrin ⇌ beta-D-glucose + (S)-4-hydroxymandelonitrile  (intracellular)
   Genes: CCNA_00839 or CCNA_01019 or CCNA_01162 or CCNA_01832 or celD [CCNA_02131] or CCNA_02220 or CCNA_03149

7. amygdalin beta-glucosidase, EC 3.2.1.117, 3.2.1.21
   H2O + (R)-amygdalin ⇌ (R)-prunasin + D-glucopyranose  (intracellular)
   Genes: CCNA_00839 or CCNA_01019 or CCNA_01162 or CCNA_01832 or celD [CCNA_02131] or CCNA_02220 or CCNA_03149

8. (R)-Prunasin beta-D-glucohydrolase, EC 3.2.1.118, 3.2.1.21
   H2O + (R)-prunasin ⇌ mandelonitrile + D-glucopyranose  (intracellular)
   Genes: CCNA_00839 or CCNA_01019 or CCNA_01162 or CCNA_01832 or celD [CCNA_02131] or CCNA_02220 or CCNA_03149

9. L-Asparagine amidohydrolase, EC 3.5.1.1, 3.5.1.38, 3.5.5.4
   NH4(+) + L-aspartate(1-) ⇌ L-asparagine zwitterion + H2O  (intracellular)
   Genes: MetaCyc_CCNA_00096_MONOMER or MetaCyc_CCNA_00612_MONOMER

Genes: CCNA_01419, gcvT, MetaCyc_CCNA_01419_MONOMER, CCNA_00103, CCNA_00565, CCNA_01035, CCNA_00839, CCNA_01019, CCNA_01162, CCNA_01832, celD, CCNA_02220, CCNA_03149, MetaCyc_CCNA_01019_MONOMER, MetaCyc_CCNA_01162_MONOMER, MetaCyc_CCNA_01832_MONOMER, MetaCyc_CCNA_02220_MONOMER, MetaCyc_CCNA_03149_MONOMER, MetaCyc_CCNA_00096_MONOMER, MetaCyc_CCNA_00612_MONOMER

Subsystem: Cyanoamino acid metabolism